Phenylalanine, tyrosine and tryptophan biosynthesis in Klebsiella oxytoca (strain ATCC 8724 / DSM 4798 / JCM 20051 / NBRC 3318 / NRRL B-199 / KCTC 1686)
Subsystem of Path2Models BMID000000141743, a genome-scale metabolic model of Klebsiella oxytoca (strain ATCC 8724 / DSM 4798 / JCM 20051 / NBRC 3318 / NRRL B-199 / KCTC 1686). It holds 35 reactions and 59 genes.
The model assigns no subsystems; reactions are grouped by the KEGG pathway of their KEGG reaction, so a group may be only a fragment of its pathway. Arrows are two-way because the pipeline did not curate directions.

reaction | equation | compartment | EC | gene rule | PMID
MNXR5139_i: L-serine hydro-lyase [adding 1-C-(indol-3-yl)glycerol 3-phosphate; L-tryptophan and glyceraldehyde-3-phosphate-forming] | H2O + D-glyceraldehyde 3-phosphate + L-tryptophan zwitterion ⇌ L-serine + (1S,2R)-1-C-(indol-3-yl)glycerol 3-phosphate(2-) | intracellular | 4.2.1.20 | KOX_18325 or KOX_18330 or MetaCyc_GH6O_3730_MONOMER | -
MNXR5141_i: (1S,2R)-1-C-(indol-3-yl)glycerol 3-phosphate D-glyceraldehyde-3-phosphate-lyase | indole + D-glyceraldehyde 3-phosphate ⇌ (1S,2R)-1-C-(indol-3-yl)glycerol 3-phosphate(2-) | intracellular | 4.1.2.8, 4.2.1.20 | KOX_18325 or MetaCyc_GH6O_3729_MONOMER or MetaCyc_GH6O_3730_MONOMER | -
MNXR3091_i: 1-(2-Carboxyphenylamino)-1-deoxy-D-ribulose-5-phosphate carboxy-lyase(cyclizing) | H(+) + 1-(2-carboxylatophenylamino)-1-deoxy-D-ribulose 5-phosphate(3-) ⇌ CO(2) + H2O + (1S,2R)-1-C-(indol-3-yl)glycerol 3-phosphate(2-) | intracellular | 4.1.1.48 | KOX_18335 or MetaCyc_GH6O_3731_MONOMER | -
MNXR4404_i: prephenate hydro-lyase (decarboxylating; phenylpyruvate-forming) | H(+) + prephenate ⇌ CO(2) + H2O + keto-phenylpyruvate | intracellular | 1.3.1.12, 4.2.1.51, 4.2.1.91 | KOX_00340 or KOX_00030 or MetaCyc_GH6O_10_MONOMER or MetaCyc_GH6O_72_MONOMER | -
MNXR8552_i: L-arogenate hydro-lyase (decarboxylating; L-phenylalanine-forming) | H(+) + L-arogenate(1-) ⇌ CO(2) + H2O + L-phenylalanine | intracellular | 4.2.1.51, 4.2.1.91 | KOX_00340 or KOX_00030 or MetaCyc_GH6O_72_MONOMER | -
MNXR4402_i: Prephenate:NAD+ oxidoreductase(decarboxylating) | prephenate + NAD(+) ⇌ NADH(2-) + CO(2) + 3-(4-hydroxyphenyl)pyruvate | intracellular | 1.3.1.12, 1.3.1.43, 1.3.1.52 | KOX_00040 or MetaCyc_GH6O_12_MONOMER | -
MNXR32524_i: L-tyrosine:2-oxoglutarate aminotransferase | 2-oxoglutarate + L-tyrosine zwitterion ⇌ 3-(4-hydroxyphenyl)pyruvate + L-glutamate | intracellular | 2.6.1.1, 2.6.1.5, 2.6.1.57, 2.6.1.9 | KOX_16095 or KOX_16370 or KOX_25040 or KOX_08310 | -
MNXR4403_i: Prephenate:NADP+ oxidoreductase(decarboxylating) | CO(2) + 3-(4-hydroxyphenyl)pyruvate + NADPH ⇌ NADP(+) + prephenate | intracellular | 1.3.1.13, 1.3.1.43 | KOX_00040 or MetaCyc_GH6O_12_MONOMER | -
MNXR55917_i: Shikimate:NADP+ 3-oxidoreductase | H(+) + NADPH + 3-Dehydroshikimate ⇌ NADP(+) + shikimate | intracellular | 1.1.1.25, 1.1.1.282 | KOX_04180 or KOX_08090 or KOX_10830 or KOX_12685 or KOX_22725 or KOX_19605 or KOX_22295 or MetaCyc_GH6O_2588_MONOMER or MetaCyc_GH6O_849_MONOMER or MetaCyc_GH6O_1651_MONOMER or MetaCyc_GH6O_2209_MONOMER | -
MNXR8388_i: L-quinate:NADP+ 3-oxidoreductase | H(+) + (-)-3-dehydroquinate + NADPH ⇌ (-)-quinate + NADP(+) | intracellular | 1.1.1.282 | MetaCyc_GH6O_3985_MONOMER | -
MNXR4557_i: Quinate:pyrroloquinoline-quinone 3-oxidoreductase | (-)-quinate + pyrroloquinoline quinone ⇌ (-)-3-dehydroquinate + pyrroloquinoline quinol(3-) | intracellular | 1.1.5.8, 1.1.99.25 | KOX_19605 or KOX_22295 | -
MNXR55233_i: 3-Dehydroquinate hydro-lyase | H2O + 3-Dehydroshikimate ⇌ (-)-3-dehydroquinate | intracellular | 4.2.1.10 | KOX_10820 or MetaCyc_GH6O_2207_MONOMER | -
MNXR1594_i: 2-Dehydro-3-deoxy-D-arabino-heptonate 7-phosphate phosphate-lyase (cyclyzing) | (-)-3-dehydroquinate + phosphate ⇌ 7-phospho-2-dehydro-3-deoxy-D-arabino-heptonate | intracellular | 4.2.3.4, 4.6.1.3 | KOX_04605 or MetaCyc_GH6O_934_MONOMER | -
MNXR1486_i: Phosphoenolpyruvate:D-erythrose-4-phosphate C-(1-carboxyvinyl)transferase (phosphate hydrolysing, 2-carboxy-2-oxoethyl-forming) | H2O + D-erythrose 4-phosphate(2-) + phosphoenolpyruvate ⇌ 7-phospho-2-dehydro-3-deoxy-D-arabino-heptonate + phosphate | intracellular | 2.5.1.54, 4.1.2.15 | KOX_00045 or KOX_14760 or KOX_22860 or MetaCyc_GH6O_13_MONOMER or MetaCyc_GH6O_3014_MONOMER or MetaCyc_GH6O_4635_MONOMER | -
MNXR5878_i: L-quinate:NAD+ 3-oxidoreductase | H(+) + NADH(2-) + (-)-3-dehydroquinate ⇌ (-)-quinate + NAD(+) | intracellular | 1.1.1.24, 1.1.1.282 | MetaCyc_GH6O_3985_MONOMER | -
MNXR7121_i: L-phenylalanine:NAD+ oxidoreductase (deaminating) | H2O + NAD(+) + L-phenylalanine ⇌ H(+) + NADH(2-) + NH4(+) + keto-phenylpyruvate | intracellular | 1.4.1.20, 1.4.1.9 | KOX_08310 or KOX_16095 or KOX_16370 or KOX_25040 | -
MNXR56274_i: shikimate:NAD+ 3-oxidoreductase | H(+) + NADH(2-) + 3-Dehydroshikimate ⇌ shikimate + NAD(+) | intracellular | 1.1.1.-, 1.1.1.25, 1.1.1.282 | KOX_04180 or KOX_08090 or KOX_10830 or KOX_12685 or KOX_19605 or KOX_22295 or KOX_22725 | -
MNXR4842_i: ATP:shikimate 3-phosphotransferase | H(+) + 3-phosphoshikimate + ADP ⇌ ATP + shikimate | intracellular | 2.7.1.71 | KOX_04610 or KOX_12410 or MetaCyc_GH6O_935_MONOMER or MetaCyc_GH6O_1247_MONOMER or MetaCyc_GH6O_2533_MONOMER | -
MNXR59365_i: Shikimate:pyrroloquinoline-quinone 3-oxidoreductase | 3-Dehydroshikimate + pyrroloquinoline quinol(3-) ⇌ pyrroloquinoline quinone + shikimate | intracellular | 1.1.5.8, 1.1.99.25 | KOX_19605 or KOX_22295 or KOX_04180 or KOX_08090 or KOX_10830 or KOX_12685 or KOX_22725 | -
MNXR729_i: chorismate pyruvate-lyase (amino-accepting; anthranilate-forming) | H(+) + anthranilate + H2O + pyruvate ⇌ NH4(+) + chorismate(2-) | intracellular | 4.1.3.27 | KOX_18340 or KOX_18345 | -
MNXR1160_i: 5-O-(1-Carboxyvinyl)-3-phosphoshikimate phosphate-lyase (chorismate-forming) | chorismate(2-) + phosphate ⇌ 5-O-(1-carboxylatovinyl)-3-phosphonatoshikimate | intracellular | 4.2.3.5 | KOX_26635 or MetaCyc_GH6O_5392_MONOMER | -
MNXR4464_i: Phosphoenolpyruvate:3-phosphoshikimate 5-O-(1-carboxyvinyl)-transferase | 3-phosphoshikimate + phosphoenolpyruvate ⇌ 5-O-(1-carboxylatovinyl)-3-phosphonatoshikimate + phosphate | intracellular | 2.5.1.19 | KOX_16000 or MetaCyc_GH6O_3260_MONOMER | -
MNXR32743_i: Chorismate pyruvate-lyase (amino-accepting) | H(+) + anthranilate + pyruvate + L-glutamate ⇌ chorismate(2-) + L-glutamine zwitterion | intracellular | 4.1.3.27 | KOX_18340 or KOX_18345 or MetaCyc_GH6O_1681_MONOMER or MetaCyc_GH6O_3733_MONOMER | -
MNXR1159_i: Chorismate pyruvatemutase | chorismate(2-) ⇌ prephenate | intracellular | 5.4.99.5 | KOX_00030 or KOX_00040 or KOX_18655 or MetaCyc_GH6O_10_MONOMER or MetaCyc_GH6O_12_MONOMER or MetaCyc_GH6O_3432_MONOMER or MetaCyc_GH6O_3795_MONOMER | -
MNXR8691_i: L-arogenate:2-oxoglutarate aminotransferase | oxaloacetate + L-arogenate(1-) ⇌ L-aspartate(1-) + prephenate | intracellular | 2.6.1.57, 2.6.1.78 | KOX_08310 | -
MNXR33976_i: L-arogenate:2-oxoglutarate aminotransferase | 2-oxoglutarate + L-arogenate(1-) ⇌ prephenate + L-glutamate | intracellular | 2.6.1.79 | KOX_08310 or MetaCyc_GH6O_3335_MONOMER | -
MNXR32168_i: L-Phenylalanine:2-oxoglutarate aminotransferase | 2-oxoglutarate + L-phenylalanine ⇌ keto-phenylpyruvate + L-glutamate | intracellular | 2.6.1.1, 2.6.1.24, 2.6.1.42, 2.6.1.5, 2.6.1.57, 2.6.1.58, 2.6.1.60, 2.6.1.7, 2.6.1.9 | KOX_08310 or KOX_25040 or KOX_16095 or KOX_16370 or MetaCyc_GH6O_3335_MONOMER or MetaCyc_GH6O_1695_MONOMER or MetaCyc_GH6O_3279_MONOMER | -
MNXR10200_i: L-Phenylalanine:oxygen oxidoreductase (deaminating) | H2O + dioxygen + L-phenylalanine ⇌ NH4(+) + keto-phenylpyruvate + hydrogen peroxide | intracellular | 1.4.3.2 | KOX_08310 or KOX_16095 or KOX_16370 or KOX_25040 | -
MNXR14134_i: L-Tyrosine:oxygen oxidoreductase (deaminating) | H(+) + H2O + dioxygen + L-tyrosine zwitterion ⇌ H(+) + NH4(+) + 3-(4-hydroxyphenyl)pyruvate + hydrogen peroxide | intracellular | 1.4.3.2 | KOX_08310 or KOX_16095 or KOX_16370 or KOX_25040 | -
MNXR18726_i: L-tyrosine:pyruvate aminotransferase | pyruvate + L-tyrosine zwitterion ⇌ 3-(4-hydroxyphenyl)pyruvate + L-alanine zwitterion | intracellular | 2.6.1.58 | KOX_08310 or KOX_16095 or KOX_16370 or KOX_25040 | -
MNXR8072_i: L-phenylalanine:pyruvate aminotransferase | pyruvate + L-phenylalanine ⇌ keto-phenylpyruvate + L-alanine zwitterion | intracellular | 2.6.1.58 | KOX_08310 or KOX_16095 or KOX_16370 or KOX_25040 | -
MNXR5140_i: L-serine hydro-lyase (adding indole; L-tryptophan-forming) | H2O + L-tryptophan zwitterion ⇌ indole + L-serine | intracellular | 4.2.1.122, 4.2.1.20 | KOX_18330 or KOX_18325 or MetaCyc_GH6O_3730_MONOMER | -
MNXR55047_i: N-(5-Phospho-D-ribosyl)anthranilate:pyrophosphate phosphoribosyl-transferase | anthranilate + 5-phosphoribosyl diphosphate ⇌ diphosphate(3-) + N-(5-phosphonato-beta-D-ribosyl)anthranilate | intracellular | 2.4.2.18 | KOX_18340 or MetaCyc_GH6O_3732_MONOMER | -
MNXR4422_i: N-(5-Phospho-beta-D-ribosyl)anthranilate ketol-isomerase | N-(5-phosphonato-beta-D-ribosyl)anthranilate ⇌ 1-(2-carboxylatophenylamino)-1-deoxy-D-ribulose 5-phosphate(3-) | intracellular | 5.3.1.24 | KOX_18335 or MetaCyc_GH6O_3731_MONOMER | -
MNXR55234_i: 3-dehydroshikimate hydro-lyase | 3-Dehydroshikimate ⇌ H2O + 3,4-dihydroxybenzoate | intracellular | 4.2.1.118 | MetaCyc_GH6O_4610_MONOMER | -